One subsystem of Coprosoma_intestinipullorum_corn_gapFilled_adapted (ParkinsonLab/Chicken_microbiome), a genome-scale metabolic model of an organism or community that the file does not name: 4 reactions and 2 genes.

- NADP + 5-10-Methylenetetrahydrofolate <-> NADPH + 5-10-Methenyltetrahydrofolate in the cytosol. 5,10-methylenetetrahydrofolate:NADP+ oxidoreductase (EC 1.5.1.5), encoded by k141_264_21809_22543.
- H2O + 5-10-Methenyltetrahydrofolate <-> H+ + 10-Formyltetrahydrofolate in the cytosol. 5,10-Methenyltetrahydrofolate 5-hydrolase(decyclizing) (EC 3.5.4.9), encoded by k141_264_21809_22543.
- 5-10-Methylenetetrahydrofolate + dUMP -> dTMP + Dihydrofolate in the cytosol. 5,10-Methylenetetrahydrofolate:dUMP C-methyltransferase (EC 2.1.1.45), encoded by k141_215_8817_7921.
- 5-10-Methylenetetrahydrofolate + dUMP + FMNH2 <-> H+ + Tetrahydrofolate + dTMP + FMN in the cytosol. TMDSf (EC 2.1.1.45), encoded by k141_215_8817_7921.

Genes: k141_264_21809_22543, k141_215_8817_7921

Subsystem: N10-formyl-tetrahydrofolate biosynthesis